One subsystem of gapfilled_cpd00149_c0 (C-CoMP-STC/GEM-mit1002), a genome-scale metabolic model of an organism or community that the file does not name: 6 reactions and 5 genes.
The model file names no subsystems; reactions are grouped by the subsystem or pathway that their identifiers have in BiGG, VMH, KEGG or MetaCyc, so a group may be only a fragment of its pathway.

1. adenylyltransferase and sulfurtransferase MOCS3, EC 2.7.7.80
   PPi + Carboxyadenylated-MPT-synthases -> ATP + MPT-Synthases [c0]  (cytosol)
   Genes: 2247

2. thiocarboxylated molybdopterin synthase:cyclic pyranopterin monophosphate sulfurtransferase, EC 2.8.1.12
   Molybdopterin + 2 MPT-Synthases [c0] -> H2O + 8-amino-2,12,12-trihydroxy-4,4a,5a,6,9,10,11,11a,12,12a-decahydro-[1,3,2]dioxaphosphinino[4',5':5,6]pyrano[3,2-g]pteridine 2-oxide + 2 Thiocarboxylated-MPT-synthases  (cytosol)
   Genes: 2243

3. rxn41896_c0, EC 2.8.1.12
   H2O + 8-amino-2,12,12-trihydroxy-4,4a,5a,6,9,10,11,11a,12,12a-decahydro-[1,3,2]dioxaphosphinino[4',5':5,6]pyrano[3,2-g]pteridine 2-oxide + 2 Thiocarboxylated-MPT-synthases <-> 4 H+ + Molybdopterin + 2 C-terminal Gly-Gly residue  (cytosol)
   Genes: 2243

4. rxn45996_c0, EC 4.6.1.17
   H2O + (8S)-3',8-cyclo-7,8-dihydroguanosine 5'-triphosphate <-> PPi + 8-amino-2,12,12-trihydroxy-4,4a,5a,6,9,10,11,11a,12,12a-decahydro-[1,3,2]dioxaphosphinino[4',5':5,6]pyrano[3,2-g]pteridine 2-oxide  (cytosol)
   Genes: 2245

5. rxn45425_c0, EC 4.1.99.22
   S-Adenosyl-L-methionine + GTP + A(H2) <-> L-Methionine + H+ + 5'-Deoxyadenosine + an oxidized electron carrier + (8S)-3',8-cyclo-7,8-dihydroguanosine 5'-triphosphate  (cytosol)
   Genes: 1351

6. adenylyl-molybdopterin:molybdate molybdate transferase (AMP-forming), EC 2.10.1.1
   H+ + Molybdate + 5'-O-{[({[(5aR,8R,9aR)-2-amino-4-oxo-6-sulfanyl-7-sulfido-3,5,5a,8,9a,10-hexahydro-4H-pyrano[3,2-g]pteridin-8-yl]methoxy}phosphinato)oxy]phosphinato}adenosine -> H2O + AMP + Mo-molybdopterin  (cytosol)
   Genes: 2147

Subsystem: molybdenum cofactor biosynthesis